# Metabolic pathways - Adhaeribacter swui (part 4 of 7)
KEGG pathway aswu01100
Organism: Adhaeribacter swui (Prokaryotes > Bacteria > Bacteroidota > Adhaeribacter)
The steps and any description are KEGG's general ones. This genome's genes are matched to them by orthology.

Adenine ribonucleotide degradation, AMP => Urate (module M00958, partly present)
(5) Inosine <=> Hypoxanthine. Inosine + Orthophosphate <=> Hypoxanthine + alpha-D-Ribose 1-phosphate (R01863, EC 2.4.2.1). Catalysed by purine-nucleoside phosphorylase: HUW51_02270; purine/pyrimidine-nucleoside phosphorylase: HUW51_06290.
(6) Hypoxanthine <=> Xanthine. Hypoxanthine + NAD+ + H2O <=> Xanthine + NADH + H+ (R01768, EC 1.17.1.4). Catalysed by xanthine dehydrogenase YagR molybdenum-binding subunit: HUW51_01120, HUW51_22600; xanthine dehydrogenase YagS FAD-binding subunit: HUW51_01125, HUW51_22595; xanthine dehydrogenase YagT iron-sulfur-binding subunit: HUW51_01130, HUW51_22590.
(7) Xanthine <=> Urate. Reaction R02103 (HUW51_01120, HUW51_22600, HUW51_01125, HUW51_22595, HUW51_01130, HUW51_22590), as in step 4 of module M00959.

Glucuronate degradation, glucuronate => pyruvate + glyceraldehyde-3P (module M00061, partly present)
(1) D-Glucuronate <=> D-Fructuronate (R01482, EC 5.3.1.12). Catalysed by glucuronate isomerase: uxaC.
(2) D-Fructuronate <=> D-Mannonate. Reaction R02454. No gene is listed for this step.
(3) D-Mannonate <=> 2-Dehydro-3-deoxy-D-gluconate. D-Mannonate <=> 2-Dehydro-3-deoxy-D-gluconate + H2O (R05606, EC 4.2.1.8). Catalysed by mannonate dehydratase: HUW51_04990, HUW51_04995, HUW51_05000, uxuA (HUW51_17255); mannonate dehydratase: HUW51_08720.
(4) 2-Dehydro-3-deoxy-D-gluconate <=> 2-Dehydro-3-deoxy-6-phospho-D-gluconate. Reaction R01541 (HUW51_10000), as in step 4 of module M00631.
(5) 2-Dehydro-3-deoxy-6-phospho-D-gluconate <=> Pyruvate + D-Glyceraldehyde 3-phosphate. Reaction R05605 (HUW51_08755, HUW51_10005), as in step 5 of module M00631.

Galactonate degradation, De Ley-Doudoroff pathway, galactonate => glycerate-3P (module M00552, partly present)
(1) D-Galactonate <=> 2-Dehydro-3-deoxy-D-galactonate. D-Galactonate <=> 2-Dehydro-3-deoxy-D-galactonate + H2O (R03033, EC 4.2.1.6). Catalysed by galactonate dehydratase: dgoD (HUW51_08735), HUW51_08740, HUW51_24050.
(2) 2-Dehydro-3-deoxy-D-galactonate <=> 2-Dehydro-3-deoxy-6-phospho-D-galactonate. ATP + 2-Dehydro-3-deoxy-D-galactonate <=> ADP + 2-Dehydro-3-deoxy-6-phospho-D-galactonate (R03387, EC 2.7.1.58). Catalysed by 2-dehydro-3-deoxygalactonokinase: HUW51_08750.
(3) 2-Dehydro-3-deoxy-6-phospho-D-galactonate <=> D-Glyceraldehyde 3-phosphate. Reaction R01064. No gene is listed for this step.
(4) D-Glyceraldehyde 3-phosphate <=> 3-Phospho-D-glyceroyl phosphate. Reaction R01061 (gap), as in step 6 of module M00001.
(5) 3-Phospho-D-glyceroyl phosphate <=> 3-Phospho-D-glycerate. Reaction R01512 (HUW51_23300), as in step 7 of module M00001.

Trehalose biosynthesis, D-glucose-1P => trehalose (module M00565, partly present)
(1) D-Glucose 1-phosphate <=> ADP-glucose. Reaction R00948. No gene is listed for this step.
(2) ADP-glucose <=> Amylose. ADP-glucose + Amylose <=> ADP + Amylose (R02421, EC 2.4.1.21). Catalysed by starch synthase: HUW51_07500.
(3) Amylose <=> Starch (R02110, EC 2.4.1.18). Catalysed by 1,4-alpha-glucan branching enzyme: HUW51_03445.
(4) Starch <=> Maltodextrin. Starch + n H2O <=> (n+1) Maltodextrin (R11261, EC 3.2.1.68). Catalysed by isoamylase: glgX (HUW51_19180).
(5) Maltodextrin <=> 1-alpha-D-[(1->4)-alpha-D-Glucosyl](n-1)-alpha-D-glucopyranoside. Reaction R01824. No gene is listed for this step.
(6) 1-alpha-D-[(1->4)-alpha-D-Glucosyl](n-1)-alpha-D-glucopyranoside <=> alpha,alpha-Trehalose. 1-alpha-D-[(1->4)-alpha-D-Glucosyl](n-1)-alpha-D-glucopyranoside + H2O <=> alpha,alpha-Trehalose + Maltodextrin (R11256, EC 3.2.1.141). Catalysed by maltooligosyltrehalose trehalohydrolase: treZ (HUW51_19175).

Molybdenum cofactor biosynthesis, GTP => molybdenum cofactor (module M00880, partly present)
(1) GTP <=> (8S)-3',8-Cyclo-7,8-dihydroguanosine 5'-triphosphate. GTP + S-Adenosyl-L-methionine + Reduced acceptor <=> (8S)-3',8-Cyclo-7,8-dihydroguanosine 5'-triphosphate + 5'-Deoxyadenosine + L-Methionine + Acceptor (R09394, EC 4.1.99.22). Catalysed by GTP 3',8-cyclase: moaA (HUW51_12060).
(2) (8S)-3',8-Cyclo-7,8-dihydroguanosine 5'-triphosphate <=> Precursor Z. (8S)-3',8-Cyclo-7,8-dihydroguanosine 5'-triphosphate + H2O <=> Precursor Z + Diphosphate (R11372, EC 4.6.1.17). Catalysed by cyclic pyranopterin monophosphate synthase: moaC (HUW51_12040).
(3) Precursor Z <=> Molybdopterin. Precursor Z + 2 Thiocarboxy-[sulfur-carrier protein] <=> Molybdopterin + 2 Sulfur-carrier protein (R09395, EC 2.8.1.12). Catalysed by molybdopterin synthase catalytic subunit: HUW51_12050.
(4) Molybdopterin <=> Adenylated molybdopterin. Reaction R09726. No gene is listed for this step.
(5) Adenylated molybdopterin <=> Molybdoenzyme molybdenum cofactor. Adenylated molybdopterin + Molybdate <=> Molybdoenzyme molybdenum cofactor + AMP + H2O (R09735, EC 2.10.1.1). Catalysed by molybdopterin molybdotransferase: HUW51_12025.

Phenylalanine biosynthesis, chorismate => phenylpyruvate => phenylalanine (module M00024, partly present)
(1) Chorismate <=> Prephenate (R01715, EC 5.4.99.5). Catalysed by chorismate mutase: HUW51_10370.
(2) Prephenate <=> Phenylpyruvate. Prephenate <=> Phenylpyruvate + H2O + CO2 (R01373, EC 4.2.1.51). Catalysed by prephenate dehydratase: HUW51_10380.
(3) Phenylpyruvate <=> L-Phenylalanine. L-Phenylalanine + 2-Oxoglutarate <=> Phenylpyruvate + L-Glutamate (R00694, EC 2.6.1.1, 2.6.1.9). Catalysed by aspartate aminotransferase: HUW51_03935, HUW51_18205; histidinol-phosphate aminotransferase: HUW51_09215, hisC.

Tyrosine biosynthesis, chorismate => HPP => tyrosine (module M00025, partly present)
(1) Chorismate <=> Prephenate. Reaction R01715 (HUW51_10370), as in step 1 of module M00024.
(2) Prephenate <=> 3-(4-Hydroxyphenyl)pyruvate. Prephenate + NAD+ <=> 3-(4-Hydroxyphenyl)pyruvate + CO2 + NADH + H+ (R01728, EC 1.3.1.12). Catalysed by prephenate dehydrogenase: HUW51_20380.
(3) 3-(4-Hydroxyphenyl)pyruvate <=> L-Tyrosine. L-Tyrosine + 2-Oxoglutarate <=> 3-(4-Hydroxyphenyl)pyruvate + L-Glutamate (R00734, EC 2.6.1.1, 2.6.1.9). Catalysed by aspartate aminotransferase: HUW51_03935, HUW51_18205; histidinol-phosphate aminotransferase: HUW51_09215, hisC.

Coenzyme M biosynthesis (module M00358, partly present)
(1) Phosphoenolpyruvate <=> (2R)-O-Phospho-3-sulfolactate. (2R)-O-Phospho-3-sulfolactate <=> Sulfite + Phosphoenolpyruvate (R07476, EC 4.4.1.19). Catalysed by phosphosulfolactate synthase: HUW51_10645.
(2) (2R)-O-Phospho-3-sulfolactate <=> (2R)-3-Sulfolactate. (2R)-O-Phospho-3-sulfolactate + H2O <=> (2R)-3-Sulfolactate + Orthophosphate (R05789, EC 3.1.3.71). Catalysed by 2-phosphosulfolactate phosphatase: HUW51_19985.
(3) (2R)-3-Sulfolactate <=> 3-Sulfopyruvate. (2R)-3-Sulfolactate + NAD+ <=> 3-Sulfopyruvate + NADH + H+ (R07136, EC 1.1.1.337, 1.1.1.37). Catalysed by malate dehydrogenase: mdh; L-2-hydroxycarboxylate dehydrogenase (NAD+): HUW51_03165.
(4) 3-Sulfopyruvate <=> Sulfoacetaldehyde. Reaction R05774. No gene is listed for this step.
(5) Sulfoacetaldehyde <=> Coenzyme M. Reaction R09153. No gene is listed for this step.

C10-C20 isoprenoid biosynthesis, bacteria (module M00364, partly present)
(1) Dimethylallyl diphosphate + Isopentenyl diphosphate <=> Geranyl diphosphate. Dimethylallyl diphosphate + Isopentenyl diphosphate <=> Diphosphate + Geranyl diphosphate (R01658, EC 2.5.1.1). Catalysed by geranylgeranyl diphosphate synthase, type II: HUW51_07950.
(2) Geranyl diphosphate + Isopentenyl diphosphate <=> trans,trans-Farnesyl diphosphate. Geranyl diphosphate + Isopentenyl diphosphate <=> Diphosphate + trans,trans-Farnesyl diphosphate (R02003, EC 2.5.1.10). Catalysed by geranylgeranyl diphosphate synthase, type II: HUW51_07950.
(3) trans,trans-Farnesyl diphosphate + Isopentenyl diphosphate <=> Geranylgeranyl diphosphate. trans,trans-Farnesyl diphosphate + Isopentenyl diphosphate <=> Diphosphate + Geranylgeranyl diphosphate (R02061, EC 2.5.1.29). Catalysed by geranylgeranyl diphosphate synthase, type II: HUW51_07950.

Methionine degradation (module M00035, partly present)
(1) L-Methionine <=> S-Adenosyl-L-methionine. Orthophosphate + Diphosphate + S-Adenosyl-L-methionine <=> ATP + L-Methionine + H2O (R00177, EC 2.5.1.6). Catalysed by S-adenosylmethionine synthetase: HUW51_10595.
(2) S-Adenosyl-L-methionine <=> S-Adenosyl-L-homocysteine. Reaction R04858. No gene is listed for this step.
(3) S-Adenosyl-L-homocysteine <=> L-Homocysteine. S-Adenosyl-L-homocysteine + H2O <=> Adenosine + L-Homocysteine (R00192, EC 3.13.2.1). Catalysed by adenosylhomocysteinase: HUW51_03565.
(4) L-Serine + L-Homocysteine <=> L-Cystathionine. Reaction R01290 (HUW51_23780), as in step 1 of module M00338.

C1-unit interconversion, prokaryotes (module M00140, partly present)
(1) Tetrahydrofolate <=> 5,10-Methylenetetrahydrofolate. 5,10-Methylenetetrahydrofolate + Glycine + H2O <=> Tetrahydrofolate + L-Serine (R00945, EC 2.1.2.1). Catalysed by glycine hydroxymethyltransferase: HUW51_07625.
(2) 5,10-Methylenetetrahydrofolate <=> 5,10-Methenyltetrahydrofolate. 5,10-Methylenetetrahydrofolate + NADP+ <=> 5,10-Methenyltetrahydrofolate + NADPH (R01220, EC 1.5.1.5). Catalysed by methylenetetrahydrofolate dehydrogenase (NADP+) / methenyltetrahydrofolate cyclohydrolase: HUW51_23250.
(3) 5,10-Methenyltetrahydrofolate <=> 10-Formyltetrahydrofolate. 5,10-Methenyltetrahydrofolate + H2O <=> 10-Formyltetrahydrofolate + H+ (R01655, EC 3.5.4.9). Catalysed by methylenetetrahydrofolate dehydrogenase (NADP+) / methenyltetrahydrofolate cyclohydrolase: HUW51_23250.
(4) 10-Formyltetrahydrofolate <=> Tetrahydrofolate. Reaction R00943. No gene is listed for this step.

Coenzyme A biosynthesis, pantothenate => CoA (module M00120, partly present)
(1) Pantothenate <=> D-4'-Phosphopantothenate. ATP + Pantothenate <=> ADP + D-4'-Phosphopantothenate (R03018, EC 2.7.1.33). Catalysed by type III pantothenate kinase: HUW51_07385.
(2) D-4'-Phosphopantothenate <=> (R)-4'-Phosphopantothenoyl-L-cysteine. Reaction R04230 or R04231. No gene is listed for this step.
(3) (R)-4'-Phosphopantothenoyl-L-cysteine <=> Pantetheine 4'-phosphate. Reaction R03269. No gene is listed for this step.
(4) Pantetheine 4'-phosphate <=> Dephospho-CoA. ATP + Pantetheine 4'-phosphate <=> Diphosphate + Dephospho-CoA (R03035, EC 2.7.7.3). Catalysed by pantetheine-phosphate adenylyltransferase: coaD (HUW51_18130).
(5) Dephospho-CoA <=> CoA. ATP + Dephospho-CoA <=> ADP + CoA (R00130, EC 2.7.1.24). Catalysed by dephospho-CoA kinase: HUW51_17250.

Propanoyl-CoA metabolism, propanoyl-CoA => succinyl-CoA (module M00741, partly present)
(1) Propanoyl-CoA <=> (S)-Methylmalonyl-CoA. ATP + Propanoyl-CoA + HCO3- <=> ADP + Orthophosphate + (S)-Methylmalonyl-CoA (R01859, EC 6.4.1.3). Catalysed by propionyl-CoA carboxylase beta subunit: HUW51_15600.
(2) (S)-Methylmalonyl-CoA <=> (R)-Methylmalonyl-CoA. (R)-Methylmalonyl-CoA <=> (S)-Methylmalonyl-CoA (R02765, EC 5.1.99.1). Catalysed by methylmalonyl-CoA/ethylmalonyl-CoA epimerase: mce (HUW51_19815).
(3) (R)-Methylmalonyl-CoA <=> Succinyl-CoA (R00833, EC 5.4.99.2). Catalysed by methylmalonyl-CoA mutase: HUW51_03835, scpA (HUW51_03845).

Isoleucine biosynthesis, pyruvate => 2-oxobutanoate (module M00535, partly present)
(1) Pyruvate <=> (R)-2-Methylmalate. Reaction R07399. No gene is listed for this step.
(2) (R)-2-Methylmalate <=> 2-Methylmaleate. (R)-2-Methylmalate <=> 2-Methylmaleate + H2O (R03896, EC 4.2.1.35). Catalysed by 3-isopropylmalate/(R)-2-methylmalate dehydratase large subunit: leuC; 3-isopropylmalate/(R)-2-methylmalate dehydratase small subunit: leuD.
(3) 2-Methylmaleate <=> D-erythro-3-Methylmalate. 2-Methylmaleate + H2O <=> D-erythro-3-Methylmalate (R03898, EC 4.2.1.35). Catalysed by 3-isopropylmalate/(R)-2-methylmalate dehydratase large subunit: leuC; 3-isopropylmalate/(R)-2-methylmalate dehydratase small subunit: leuD.
(4) D-erythro-3-Methylmalate <=> 2-Oxobutanoate. 2-Oxobutanoate + CO2 + NADH + H+ <=> D-erythro-3-Methylmalate + NAD+ (R00994, EC 1.1.1.85). Catalysed by 3-isopropylmalate dehydrogenase: leuB.

Keratan sulfate degradation (module M00079, partly present)
(1) Keratan sulfate <=> (Gal)2 (GlcNAc)2 (S)3. Reaction R07805. No gene is listed for this step.
(2) (Gal)2 (GlcNAc)2 (S)3 <=> (Gal)2 (GlcNAc)2 (S)2. Reaction R07806. No gene is listed for this step.
(3) (Gal)2 (GlcNAc)2 (S)2 <=> (Gal)1 (GlcNAc)2 (S)2. Reaction R07807. No gene is listed for this step.
(4) (Gal)1 (GlcNAc)2 (S)2 <=> (Gal)1 (GlcNAc)2 (S)1. G13073 + H2O <=> G13074 + Sulfate (R07808, EC 3.1.6.14). Catalysed by N-acetylglucosamine-6-sulfatase: HUW51_13385.
(5) (Gal)1 (GlcNAc)2 (S)1 <=> (Gal)1 (GlcNAc)1 (S)1. G13074 + H2O <=> G01391 + N-Acetyl-D-glucosamine (R07809, EC 3.2.1.52). Catalysed by hexosaminidase: HUW51_04625, HUW51_05250, HUW51_05890, HUW51_09025, HUW51_09050, HUW51_11835, HUW51_12560.
  Alternative to steps 4-5: (Gal)1 (GlcNAc)2 (S)2 <=> (Gal)1 (GlcNAc)1 (S)1. G13073 + H2O <=> G01391 + N-Acetyl-D-glucosamine 6-sulfate (R07810, EC 3.2.1.52). Catalysed by hexosaminidase: HUW51_04625, HUW51_05250, HUW51_05890, HUW51_09025, HUW51_09050, HUW51_11835, HUW51_12560.

Betaine degradation, bacteria, betaine => pyruvate (module M00975, partly present)
(1) Betaine <=> N,N-Dimethylglycine. Reaction R13016. No gene is listed for this step.
(2) N,N-Dimethylglycine <=> Sarcosine. Reaction R01564 or R01565 or R13028. No gene is listed for this step.
(3) Sarcosine <=> Glycine. Sarcosine + H2O + Oxygen <=> Glycine + Formaldehyde + Hydrogen peroxide (R00610, EC 1.5.3.1). Catalysed by sarcosine oxidase: solA (HUW51_15665).
(4) Glycine <=> L-Serine. Reaction R00945 (HUW51_07625), as in step 1 of module M00140.
(5) L-Serine <=> Pyruvate. L-Serine <=> Pyruvate + Ammonia (R00220, EC 4.3.1.17, 4.3.1.19). Catalysed by L-serine dehydratase: sdaAA (HUW51_01540), sdaAB (HUW51_21330); threonine dehydratase: ilvA (HUW51_07070).

GDP-DDmanHep biosynthesis, sedoheptulose-7P => GDP-DDmanHep (module M01028, partly present)
(1) Sedoheptulose 7-phosphate <=> D-glycero-alpha-D-manno-Heptose 7-phosphate (R09769, EC 5.3.1.28). Catalysed by D-sedoheptulose 7-phosphate isomerase: lpcA.
(2) D-glycero-alpha-D-manno-Heptose 7-phosphate <=> D-glycero-alpha-D-manno-Heptose 1,7-bisphosphate. D-glycero-alpha-D-manno-Heptose 7-phosphate + ATP <=> D-glycero-alpha-D-manno-Heptose 1,7-bisphosphate + ADP (R09770, EC 2.7.1.168). Catalysed by D-glycero-alpha-D-manno-heptose-7-phosphate kinase: HUW51_05125.
(3) D-glycero-alpha-D-manno-Heptose 1,7-bisphosphate <=> D-glycero-alpha-D-manno-Heptose 1-phosphate. D-glycero-alpha-D-manno-Heptose 1,7-bisphosphate + H2O <=> D-glycero-alpha-D-manno-Heptose 1-phosphate + Orthophosphate (R09771, EC 3.1.3.83). Catalysed by D-glycero-D-manno-heptose 1,7-bisphosphate phosphatase: HUW51_18510.
(4) D-glycero-alpha-D-manno-Heptose 1-phosphate <=> GDP-D-glycero-alpha-D-manno-heptose. Reaction R09772. No gene is listed for this step.

UDP-ManNAc3NAcA biosynthesis, UDP-GlcNAc => UDP-ManNAc3NAcA (module M01035, partly present)
(1) UDP-N-acetyl-alpha-D-glucosamine <=> UDP-N-acetyl-2-amino-2-deoxy-D-glucuronate. Reaction R00421 (HUW51_22785), as in step 1 of module M01036.
(2) UDP-N-acetyl-2-amino-2-deoxy-D-glucuronate <=> UDP-2-acetamido-2-deoxy-alpha-D-ribo-hex-3-uluronate. Reaction R10140. No gene is listed for this step.
(3) UDP-2-acetamido-2-deoxy-alpha-D-ribo-hex-3-uluronate <=> UDP-2-acetamido-3-amino-2,3-dideoxy-alpha-D-glucuronate. UDP-2-acetamido-2-deoxy-alpha-D-ribo-hex-3-uluronate + L-Glutamate <=> UDP-2-acetamido-3-amino-2,3-dideoxy-alpha-D-glucuronate + 2-Oxoglutarate (R10141, EC 2.6.1.98). Catalysed by UDP-2-acetamido-2-deoxy-ribo-hexuluronate aminotransferase: HUW51_16195.
(4) UDP-2-acetamido-3-amino-2,3-dideoxy-alpha-D-glucuronate <=> UDP-2,3-diacetamido-2,3-dideoxy-alpha-D-glucuronate. Acetyl-CoA + UDP-2-acetamido-3-amino-2,3-dideoxy-alpha-D-glucuronate <=> CoA + UDP-2,3-diacetamido-2,3-dideoxy-alpha-D-glucuronate (R10100, EC 2.3.1.201). Catalysed by UDP-2-acetamido-3-amino-2,3-dideoxy-glucuronate N-acetyltransferase: HUW51_22780.
(5) UDP-2,3-diacetamido-2,3-dideoxy-alpha-D-glucuronate <=> UDP-2,3-diacetamido-2,3-dideoxy-alpha-D-mannuronate. Reaction R09600. No gene is listed for this step.

Serine biosynthesis, glycerate-3P => serine (module M00020, partly present)
(1) 3-Phospho-D-glycerate <=> 3-Phosphonooxypyruvate. 3-Phospho-D-glycerate + NAD+ <=> 3-Phosphonooxypyruvate + NADH + H+ (R01513, EC 1.1.1.95). Catalysed by D-3-phosphoglycerate dehydrogenase / 2-oxoglutarate reductase: HUW51_05865, serA (HUW51_14315), HUW51_20730.
(2) 3-Phosphonooxypyruvate <=> O-Phospho-L-serine. O-Phospho-L-serine + 2-Oxoglutarate <=> 3-Phosphonooxypyruvate + L-Glutamate (R04173, EC 2.6.1.52). Catalysed by phosphoserine aminotransferase: HUW51_14310, HUW51_20160.
(3) O-Phospho-L-serine <=> L-Serine. Reaction R00582. No gene is listed for this step.

Polyamine biosynthesis, arginine => agmatine => putrescine => spermidine (module M00133, partly present)
(1) L-Arginine <=> Agmatine. L-Arginine <=> Agmatine + CO2 (R00566, EC 4.1.1.19). Catalysed by arginine decarboxylase: HUW51_18515.
(2) Agmatine <=> Putrescine. Agmatine + H2O <=> Putrescine + Urea (R01157, EC 3.5.3.11). Catalysed by agmatinase: HUW51_18270.
(3) New starting compound: S-Adenosyl-L-methionine <=> S-Adenosylmethioninamine. Reaction R00178. No gene is listed for this step.
(4) S-Adenosylmethioninamine + Putrescine <=> Spermidine. Reaction R01920. No gene is listed for this step.

C4-dicarboxylic acid cycle, NADP - malic enzyme type (module M00172, partly present)
(1) Phosphoenolpyruvate <=> Oxaloacetate. Orthophosphate + Oxaloacetate <=> H2O + Phosphoenolpyruvate + CO2 (R00345, EC 4.1.1.31). Catalysed by phosphoenolpyruvate carboxylase: HUW51_21230.
(2) Oxaloacetate <=> (S)-Malate. Reaction R00343. No gene is listed for this step.
(3) (S)-Malate <=> Pyruvate + CO2. (S)-Malate + NADP+ <=> Pyruvate + CO2 + NADPH + H+ (R00216, EC 1.1.1.40). Catalysed by malate dehydrogenase (oxaloacetate-decarboxylating)(NADP+): HUW51_02820.
(4) Pyruvate <=> Phosphoenolpyruvate. Reaction R00206. No gene is listed for this step.

Assimilatory nitrate reduction, nitrate => ammonia (module M00531, partly present)
(1) Nitrate <=> Nitrite. Nitrite + H2O + 2 Oxidized ferredoxin <=> Nitrate + 2 Reduced ferredoxin (R00791, EC 1.7.7.2). Catalysed by ferredoxin-nitrate reductase: HUW51_12015.
(2) Nitrite <=> Ammonia. Ammonia + 3 NAD+ + 2 H2O <=> Nitrite + 3 NADH + 3 H+ (R00787, EC 1.7.1.15). Catalysed by nitrite reductase (NADH) large subunit: nirB (HUW51_11995); nitrite reductase (NADH) small subunit: nirD (HUW51_12000).

Triacylglycerol biosynthesis (module M00089, partly present)
(1) sn-Glycerol 3-phosphate <=> 1-Acyl-sn-glycerol 3-phosphate. sn-Glycerol 3-phosphate + Acyl-CoA <=> 1-Acyl-sn-glycerol 3-phosphate + CoA (R00851, EC 2.3.1.15). Catalysed by glycerol-3-phosphate O-acyltransferase / dihydroxyacetone phosphate acyltransferase: HUW51_03475.
(2) 1-Acyl-sn-glycerol 3-phosphate <=> Phosphatidate. Phosphatidate + CoA <=> 1-Acyl-sn-glycerol 3-phosphate + Acyl-CoA (R02241, EC 2.3.1.51). Catalysed by 1-acyl-sn-glycerol-3-phosphate acyltransferase: HUW51_13530.
(3) Phosphatidate <=> 1,2-Diacyl-sn-glycerol. Reaction R02239. No gene is listed for this step.
(4) 1,2-Diacyl-sn-glycerol <=> Triacylglycerol. Reaction R02251. No gene is listed for this step.

Glycogen degradation, glycogen => glucose-6P (module M00855, partly present)
(1) Starch <=> D-Glucose 1-phosphate. Starch + Orthophosphate <=> Amylose + D-Glucose 1-phosphate (R02111, EC 2.4.1.1). Catalysed by glycogen phosphorylase: glgP (HUW51_21855).
(2) D-Glucose 1-phosphate <=> D-Glucose 6-phosphate (R08639, EC 5.4.2.2). Catalysed by phosphoglucomutase: HUW51_24075.

UDP-GlcA biosynthesis, myo-inositol => GlcA => UDP-GlcA (module M00994, partly present)
(1) myo-Inositol <=> D-Glucuronate. myo-Inositol + Oxygen <=> D-Glucuronate + H2O (R01184, EC 1.13.99.1). Catalysed by inositol oxygenase: HUW51_11815.
(2) D-Glucuronate <=> D-Glucuronate 1-phosphate. ATP + D-Glucuronate <=> ADP + D-Glucuronate 1-phosphate (R01476, EC 2.7.1.43). Catalysed by glucuronokinase: HUW51_05125.
(3) D-Glucuronate 1-phosphate <=> UDP-glucuronate. Reaction R01381. No gene is listed for this step.

Zeaxanthin biosynthesis, lycopene => beta-carotene => zeaxanthin (module M01045, partly present)
(1) Lycopene <=> gamma-Carotene. Reaction R05341. No gene is listed for this step.
(2) gamma-Carotene <=> beta-Carotene. Reaction R03824. No gene is listed for this step.
(3) beta-Carotene => beta-Cryptoxanthin. beta-Carotene + 2 Reduced ferredoxin + H+ + Oxygen <=> beta-Cryptoxanthin + 2 Oxidized ferredoxin + H2O (R07558, EC 1.14.15.24). Catalysed by beta-carotene 3-hydroxylase: HUW51_16645.
(4) beta-Cryptoxanthin => Zeaxanthin. beta-Cryptoxanthin + 2 Reduced ferredoxin + H+ + Oxygen <=> Zeaxanthin + 2 Oxidized ferredoxin + H2O (R07559, EC 1.14.15.24). Catalysed by beta-carotene 3-hydroxylase: HUW51_16645.

Further reactions
  (S)-3-Hydroxyhexadecanoyl-CoA <=> 3-Oxopalmitoyl-CoA. (S)-3-Hydroxyhexadecanoyl-CoA + NAD+ <=> 3-Oxopalmitoyl-CoA + NADH + H+ (R04737, EC 1.1.1.35). Catalysed by 3-hydroxyacyl-CoA dehydrogenase: HUW51_11435.
  3-Oxopalmitoyl-CoA <=> Tetradecanoyl-CoA + Acetyl-CoA. Tetradecanoyl-CoA + Acetyl-CoA <=> CoA + 3-Oxopalmitoyl-CoA (R03991, EC 2.3.1.16). Catalysed by acetyl-CoA acyltransferase: HUW51_11440.
  (S)-3-Hydroxytetradecanoyl-CoA <=> 3-Oxotetradecanoyl-CoA. (S)-3-Hydroxytetradecanoyl-CoA + NAD+ <=> 3-Oxotetradecanoyl-CoA + NADH (R04739, EC 1.1.1.35). Catalysed by 3-hydroxyacyl-CoA dehydrogenase: HUW51_11435.
  3-Oxotetradecanoyl-CoA <=> Lauroyl-CoA + Acetyl-CoA. Lauroyl-CoA + Acetyl-CoA <=> CoA + 3-Oxotetradecanoyl-CoA (R03858, EC 2.3.1.16). Catalysed by acetyl-CoA acyltransferase: HUW51_11440.
  (S)-3-Hydroxydodecanoyl-CoA <=> 3-Oxododecanoyl-CoA. (S)-3-Hydroxydodecanoyl-CoA + NAD+ <=> 3-Oxododecanoyl-CoA + NADH + H+ (R04741, EC 1.1.1.35). Catalysed by 3-hydroxyacyl-CoA dehydrogenase: HUW51_11435.
  3-Oxododecanoyl-CoA <=> Decanoyl-CoA + Acetyl-CoA. Decanoyl-CoA + Acetyl-CoA <=> CoA + 3-Oxododecanoyl-CoA (R04742, EC 2.3.1.16). Catalysed by acetyl-CoA acyltransferase: HUW51_11440.
  (S)-Hydroxydecanoyl-CoA <=> 3-Oxodecanoyl-CoA. (S)-Hydroxydecanoyl-CoA + NAD+ <=> 3-Oxodecanoyl-CoA + NADH + H+ (R04743, EC 1.1.1.35). Catalysed by 3-hydroxyacyl-CoA dehydrogenase: HUW51_11435.
  3-Oxodecanoyl-CoA <=> Octanoyl-CoA + Acetyl-CoA. Octanoyl-CoA + Acetyl-CoA <=> CoA + 3-Oxodecanoyl-CoA (R03778, EC 2.3.1.16). Catalysed by acetyl-CoA acyltransferase: HUW51_11440.
  (S)-3-Hydroxyoctanoyl-CoA <=> 3-Oxooctanoyl-CoA. (S)-3-Hydroxyoctanoyl-CoA + NAD+ <=> 3-Oxooctanoyl-CoA + NADH + H+ (R04745, EC 1.1.1.35). Catalysed by 3-hydroxyacyl-CoA dehydrogenase: HUW51_11435.
  3-Oxooctanoyl-CoA <=> Hexanoyl-CoA + Acetyl-CoA. Hexanoyl-CoA + Acetyl-CoA <=> CoA + 3-Oxooctanoyl-CoA (R04747, EC 2.3.1.16). Catalysed by acetyl-CoA acyltransferase: HUW51_11440.
  Hexanoyl-CoA <=> trans-Hex-2-enoyl-CoA. Hexanoyl-CoA + FAD <=> trans-Hex-2-enoyl-CoA + FADH2 (R04751, EC 1.3.8.1). Catalysed by butyryl-CoA dehydrogenase: HUW51_10615.
  (S)-Hydroxyhexanoyl-CoA <=> 3-Oxohexanoyl-CoA. (S)-Hydroxyhexanoyl-CoA + NAD+ <=> 3-Oxohexanoyl-CoA + NADH + H+ (R04748, EC 1.1.1.35). Catalysed by 3-hydroxyacyl-CoA dehydrogenase: HUW51_11435.
  3-Oxohexanoyl-CoA <=> Butanoyl-CoA + Acetyl-CoA. Acetyl-CoA + Butanoyl-CoA <=> CoA + 3-Oxohexanoyl-CoA (R01177, EC 2.3.1.16, 2.3.1.9). Catalysed by acetyl-CoA C-acetyltransferase: HUW51_22925; acetyl-CoA acyltransferase: HUW51_11440.
  Butanoyl-CoA <=> Crotonoyl-CoA. Butanoyl-CoA + FAD <=> FADH2 + Crotonoyl-CoA (R01175, EC 1.3.8.1). Catalysed by butyryl-CoA dehydrogenase: HUW51_10615.
  Crotonoyl-CoA <=> (S)-3-Hydroxybutanoyl-CoA. (S)-3-Hydroxybutanoyl-CoA <=> Crotonoyl-CoA + H2O (R03026, EC 4.2.1.150). Catalysed by short-chain-enoyl-CoA hydratase: HUW51_02765.
  (S)-3-Hydroxybutanoyl-CoA <=> Acetoacetyl-CoA. (S)-3-Hydroxybutanoyl-CoA + NAD+ <=> Acetoacetyl-CoA + NADH + H+ (R01975, EC 1.1.1.35). Catalysed by 3-hydroxyacyl-CoA dehydrogenase: HUW51_11435.
  Acetoacetyl-CoA <=> Acetyl-CoA. 2 Acetyl-CoA <=> CoA + Acetoacetyl-CoA (R00238, EC 2.3.1.16, 2.3.1.9). Catalysed by acetyl-CoA C-acetyltransferase: HUW51_22925; acetyl-CoA acyltransferase: HUW51_11440.
  3-Oxopropanoate <=> 3-Hydroxypropanoate. 3-Hydroxypropanoate + NADP+ <=> 3-Oxopropanoate + NADPH + H+ (R09289, EC 1.1.1.-). Catalysed by 3-hydroxy acid dehydrogenase / malonic semialdehyde reductase: HUW51_20130.
  Catechol <=> 2-Hydroxymuconate semialdehyde. Catechol + Oxygen <=> 2-Hydroxymuconate semialdehyde (R00816, EC 1.13.11.2). Catalysed by catechol 2,3-dioxygenase: HUW51_01970.
  4-Methylcatechol <=> 2-Hydroxy-5-methyl-cis,cis-muconic semialdehyde. 4-Methylcatechol + Oxygen <=> 2-Hydroxy-5-methyl-cis,cis-muconic semialdehyde (R05295, EC 1.13.11.2). Catalysed by catechol 2,3-dioxygenase: HUW51_01970.
  3-Oxo-OPC8-CoA <=> OPC6-CoA. OPC6-CoA + Acetyl-CoA <=> CoA + 3-Oxo-OPC8-CoA (R07891, EC 2.3.1.16). Catalysed by acetyl-CoA acyltransferase: HUW51_11440.
  3-Oxo-OPC6-CoA <=> OPC4-CoA. OPC4-CoA + Acetyl-CoA <=> CoA + 3-Oxo-OPC6-CoA (R07895, EC 2.3.1.16). Catalysed by acetyl-CoA acyltransferase: HUW51_11440.
  3-Oxo-OPC4-CoA <=> (+)-7-Isojasmonic acid CoA. (+)-7-Isojasmonic acid CoA + Acetyl-CoA <=> CoA + 3-Oxo-OPC4-CoA (R07899, EC 2.3.1.16). Catalysed by acetyl-CoA acyltransferase: HUW51_11440.
  (2S)-Ethylmalonyl-CoA <=> (2R)-Ethylmalonyl-CoA (R09979, EC 5.1.99.1). Catalysed by methylmalonyl-CoA/ethylmalonyl-CoA epimerase: mce.
  2-Oxoglutarate <=> L-Glutamate. L-Glutamate + NADP+ + H2O <=> 2-Oxoglutarate + Ammonia + NADPH + H+ (R00248, EC 1.4.1.13, 1.4.1.3). Catalysed by glutamate dehydrogenase (NAD(P)+): HUW51_04315; glutamate synthase (NADPH) large chain: gltB (HUW51_02265); glutamate synthase (NADPH) small chain: HUW51_02260.
  D-Erythrose 4-phosphate + Glycerone phosphate <=> Sedoheptulose 1,7-bisphosphate. Sedoheptulose 1,7-bisphosphate <=> Glycerone phosphate + D-Erythrose 4-phosphate (R01829, EC 4.1.2.13). Catalysed by fructose-bisphosphate aldolase, class II: fbaA.
  Uroporphyrinogen III <=> Precorrin 2. 2 S-Adenosyl-L-methionine + Uroporphyrinogen III <=> 2 S-Adenosyl-L-homocysteine + Precorrin 2 (R03194, EC 2.1.1.107). Catalysed by uroporphyrin-III C-methyltransferase: cobA (HUW51_18635).
  (5S,6S)-6-Amino-5-hydroxycyclohexa-1,3-diene-1-carboxylate <=> (1R,6S)-6-Amino-5-oxocyclohex-2-ene-1-carboxylate (R09707, EC 5.3.3.17). Catalysed by trans-2,3-dihydro-3-hydroxyanthranilate isomerase: HUW51_08585.
  5-Oxopentanoate <=> Glutarate. 5-Oxopentanoate + NAD+ + H2O <=> Glutarate + NADH + H+ (R02401, EC 1.2.1.20). Catalysed by succinate-semialdehyde dehydrogenase / glutarate-semialdehyde dehydrogenase: HUW51_15535.
  Glutaryl-CoA <=> Crotonoyl-CoA. Glutaryl-CoA + Electron-transferring flavoprotein <=> Crotonoyl-CoA + Reduced electron-transferring flavoprotein + CO2 (R02488, EC 1.3.8.6). Catalysed by glutaryl-CoA dehydrogenase: HUW51_16545.
  L-2-Aminoadipate 6-semialdehyde <=> L-2-Aminoadipate (R13037). Catalysed by L-aminoadipate-semialdehyde dehydrogenase: HUW51_03090.
  D-Glycerate <=> 2-Phospho-D-glycerate. D-Glycerate + ATP <=> 2-Phospho-D-glycerate + ADP (R08572, EC 2.7.1.165). Catalysed by glycerate 2-kinase: HUW51_23180.
  Uridine <=> alpha-D-Ribose 1-phosphate. Uridine + Orthophosphate <=> Uracil + alpha-D-Ribose 1-phosphate (R01876, EC 2.4.2.2, 2.4.2.3). Catalysed by uridine phosphorylase: HUW51_13630; purine/pyrimidine-nucleoside phosphorylase: HUW51_06290.
  4-Amino-5-hydroxymethyl-2-methylpyrimidine diphosphate + 2-(2-Carboxy-4-methylthiazol-5-yl)ethyl phosphate <=> Thiamin monophosphate. 4-Amino-5-hydroxymethyl-2-methylpyrimidine diphosphate + 2-(2-Carboxy-4-methylthiazol-5-yl)ethyl phosphate <=> Thiamin monophosphate + Diphosphate + CO2 (R10712, EC 2.5.1.3). Catalysed by thiamine-phosphate pyrophosphorylase: HUW51_08810.
  Thiamin monophosphate <=> Thiamin diphosphate. ATP + Thiamin monophosphate <=> ADP + Thiamin diphosphate (R00617, EC 2.7.4.16). Catalysed by thiamine-monophosphate kinase: thiL (HUW51_21430).
  2-Methoxy-6-all-trans-polyprenyl-1,4-benzoquinol <=> 5-Methoxy-2-methyl-3-(all-trans-polyprenyl)benzene-1,4-diol. S-Adenosyl-L-methionine + 2-Methoxy-6-all-trans-polyprenyl-1,4-benzoquinol <=> S-Adenosyl-L-homocysteine + 5-Methoxy-2-methyl-3-(all-trans-polyprenyl)benzene-1,4-diol (R09737, EC 2.1.1.201). Catalysed by demethylmenaquinone methyltransferase / 2-methoxy-6-polyprenyl-1,4-benzoquinol methylase: ubiE.
  Xylitol <=> D-Xylulose. Xylitol + NAD+ <=> D-Xylulose + NADH + H+ (R01896, EC 1.1.1.14). Catalysed by L-iditol 2-dehydrogenase: HUW51_20285.
  D-Xylulose <=> D-Xylulose 5-phosphate. ATP + D-Xylulose <=> ADP + D-Xylulose 5-phosphate (R01639, EC 2.7.1.17). Catalysed by xylulokinase: HUW51_15460.
  Cob(II)yrinate a,c diamide <=> Adenosyl cobyrinate a,c diamide. 2 ATP + 2 Cob(II)yrinate a,c diamide + [Reduced NADPH---hemoprotein reductase] <=> 2 Triphosphate + 2 Adenosyl cobyrinate a,c diamide + [Oxidized NADPH---hemoprotein reductase] (R12184, EC 2.5.1.17). Catalysed by cob(I)alamin adenosyltransferase: HUW51_13510.
  (GlcA)1 (GlcNAc)1 (S)1 <=> (GlcA)1 (GlcNAc)1. G09660 + H2O <=> G02632 + Sulfate (R07819, EC 3.1.6.14). Catalysed by N-acetylglucosamine-6-sulfatase: HUW51_13385.
  Phenylacetyl-CoA <=> 2-(1,2-Epoxy-1,2-dihydrophenyl)acetyl-CoA. Phenylacetyl-CoA + Oxygen + NADPH + H+ <=> 2-(1,2-Epoxy-1,2-dihydrophenyl)acetyl-CoA + H2O + NADP+ (R09838, EC 1.14.13.149). Catalysed by ring-1,2-phenylacetyl-CoA epoxidase subunit PaaE: HUW51_08475, HUW51_19890.
  2-(1,2-Epoxy-1,2-dihydrophenyl)acetyl-CoA <=> 2-Oxepin-2(3H)-ylideneacetyl-CoA (R09837, EC 5.3.3.18). Catalysed by 2-(1,2-epoxy-1,2-dihydrophenyl)acetyl-CoA isomerase: HUW51_02455.
  3-Oxo-5,6-dehydrosuberyl-CoA <=> 5-Carboxy-2-pentenoyl-CoA. 3-Oxo-5,6-dehydrosuberyl-CoA + CoA <=> 5-Carboxy-2-pentenoyl-CoA + Acetyl-CoA (R09839, EC 2.3.1.223). Catalysed by 2-(1,2-epoxy-1,2-dihydrophenyl)acetyl-CoA isomerase: HUW51_02455.
  (3S)-3-Hydroxyadipyl-CoA <=> 3-Oxoadipyl-CoA. (3S)-3-Hydroxyadipyl-CoA + NAD+ <=> 3-Oxoadipyl-CoA + NADH + H+ (R06941, EC 1.1.1.157). Catalysed by 3-hydroxybutyryl-CoA dehydrogenase: HUW51_19765.
  3-Oxoadipyl-CoA <=> Succinyl-CoA. Succinyl-CoA + Acetyl-CoA <=> CoA + 3-Oxoadipyl-CoA (R00829, EC 2.3.1.16). Catalysed by acetyl-CoA acyltransferase: HUW51_11440.
  Coproporphyrin III <=> Fe-coproporphyrin III. Fe-coproporphyrin III + 2 H+ <=> Coproporphyrin III + Fe2+ (R11329, EC 4.99.1.9). Catalysed by protoporphyrin/coproporphyrin ferrochelatase: hemH.
  Glycine <=> Iminoglycine. Glycine + Oxygen <=> Iminoglycine + Hydrogen peroxide (R07463, EC 1.4.3.19). Catalysed by glycine oxidase: HUW51_02870.
  (Z)-But-2-ene-1,2,3-tricarboxylate <=> (2S,3R)-3-Hydroxybutane-1,2,3-tricarboxylate. (2S,3R)-3-Hydroxybutane-1,2,3-tricarboxylate <=> (Z)-But-2-ene-1,2,3-tricarboxylate + H2O (R04425, EC 4.2.1.99). Catalysed by aconitate hydratase A / 2-methylisocitrate dehydratase: HUW51_01295.
  Oxaloacetate <=> L-Aspartate. L-Aspartate + 2-Oxoglutarate <=> Oxaloacetate + L-Glutamate (R00355, EC 2.6.1.1). Catalysed by aspartate aminotransferase: HUW51_03935, HUW51_18205.
  Pyruvate <=> L-Alanine. L-Alanine + 2-Oxoglutarate <=> Pyruvate + L-Glutamate (R00258, EC 2.6.1.2). Catalysed by alanine-synthesizing transaminase: HUW51_07855.
  Coenzyme M 7-mercaptoheptanoylthreonine-phosphate heterodisulfide <=> Coenzyme B + Coenzyme M. Coenzyme M 7-mercaptoheptanoylthreonine-phosphate heterodisulfide + Dihydromethanophenazine <=> Coenzyme B + Coenzyme M + Methanophenazine (R04540, EC 1.8.98.1). Catalysed by heterodisulfide reductase subunit D: HUW51_07595.
  Anthraniloyl-CoA <=> 2-Methylquinolin-4-ol. Anthraniloyl-CoA + 2 Malonyl-CoA <=> 2-Methylquinolin-4-ol + 3 CO2 + 3 CoA (R12049, EC 2.3.1.-). Catalysed by acyl carrier protein: HUW51_15745, HUW51_17285, HUW51_23675.
  Indoleglycerol phosphate <=> Indole. Indoleglycerol phosphate <=> Indole + D-Glyceraldehyde 3-phosphate (R02340, EC 4.2.1.20). Catalysed by tryptophan synthase alpha chain: HUW51_05150; tryptophan synthase beta chain: trpB.
